De Novo Triacylglycerol Biosynthesis TG(20:0/22:6(4Z,7Z,10Z,13Z,16Z,19Z)/20:5(5Z,8Z,11Z,14Z,17Z)) (SMP0019475, PW020350)

Organism: Homo sapiens
Category: Metabolic

Summary:
A triglyceride (TG, triacylglycerol, TAG, or triacylglyceride) is an ester derived from glycerol and three fatty acids. Triglycerides are the main constituents of body fat in humans and other animals, as well as vegetable fat. They are also present in the blood to enable the bidirectional transference of adipose fat and blood glucose from the liver, and are a major component of human skin oils. (Wikipedia) De novo biosynthesis of triglycerides is also known as the phosphatidic acid pathway, and it is mainly associated with the liver and adipose tissue. All membrane-localized enzymes are coloured dark green in the image. First, dihydroxyacetone phosphate (or glycerone phosphate) from glycolysis is used by the cytosolic enzyme glycerol-3-phosphate dehydrogenase [NAD(+)] to synthesize sn-glycerol 3-phosphate. Second, the mitochondrial outer membrane enzyme glycerol-3-phosphate acyltransferase esterifies an acyl-group to the sn-1 position of sn-glycerol 3-phosphate to form 1-acyl-sn-glycerol 3-phosphate (lysophosphatidic acid or LPA). The next three steps are localized to the endoplasmic reticulum membrane. The enzyme 1-acyl-sn-glycerol-3-phosphate acyltransferase converts LPA into phosphatidic acid (1,2-diacyl-sn-glycerol 3-phosphate) by esterifying an acyl-group to the sn-2 position of the glycerol backbone. Next, magnesium-dependent phosphatidate phosphatase catalyzes the conversion of phosphatidic acid into diacylglycerol. Last, the enzyme diacylglycerol O-acyltransferase synthesizes triacylglycerol from diacylglycerol and a fatty acyl-CoA.

Reactions and transport:
1. NADH + Dihydroxyacetone phosphate + Hydrogen Ion => NAD + Glycerol 3-phosphate; catalyst: Glycerol-3-phosphate dehydrogenase [NAD(+)], cytoplasmic (GPD1)
2. Eicosanoyl-CoA + Glycerol 3-phosphate => Coenzyme A + LPA(20:0/0:0); catalyst: Glycerol-3-phosphate acyltransferase 1, mitochondrial (GPAM)
3. Docosahexaenoyl-CoA + LPA(20:0/0:0) => Coenzyme A + PA(20:0/22:6(4Z,7Z,10Z,13Z,16Z,19Z)); catalyst: 1-acyl-sn-glycerol-3-phosphate acyltransferase alpha (AGPAT1)
4. Water + PA(20:0/22:6(4Z,7Z,10Z,13Z,16Z,19Z)) => DG(20:0/22:6(4Z,7Z,10Z,13Z,16Z,19Z)/0:0) + Phosphate; catalyst: Phosphatidate phosphatase LPIN1 (LPIN1)
5. DG(20:0/22:6(4Z,7Z,10Z,13Z,16Z,19Z)/0:0) + Eicosapentaenoyl-CoA => Coenzyme A + TG(20:0/22:6(4Z,7Z,10Z,13Z,16Z,19Z)/20:5(5Z,8Z,11Z,14Z,17Z)); catalyst: Diacylglycerol O-acyltransferase 1 (DGAT1)

Linked pathways:
Glycolysis via Dihydroxyacetone phosphate

Proteins:
Glycerol-3-phosphate acyltransferase 1, mitochondrial (GPAM, Q9HCL2); Glycerol-3-phosphate dehydrogenase [NAD(+)], cytoplasmic (GPD1, P21695); 1-acyl-sn-glycerol-3-phosphate acyltransferase alpha (AGPAT1, Q99943); Diacylglycerol O-acyltransferase 1 (DGAT1, O75907); Phosphatidate phosphatase LPIN1 (LPIN1, Q14693)

Metabolites:
Coenzyme A; DG(20:0/22:6(4Z,7Z,10Z,13Z,16Z,19Z)/0:0); Dihydroxyacetone phosphate; Docosahexaenoyl-CoA; Eicosanoyl-CoA; Eicosapentaenoyl-CoA; Glycerol 3-phosphate; Hydrogen Ion; LPA(20:0/0:0); NAD; NADH; PA(20:0/22:6(4Z,7Z,10Z,13Z,16Z,19Z)); Phosphate; TG(20:0/22:6(4Z,7Z,10Z,13Z,16Z,19Z)/20:5(5Z,8Z,11Z,14Z,17Z)); Water

References:
PMID 18238778, PMID 21873652, PMID 16214399, PMID 8944226, PMID 24549054, PMID 7772607, PMID 14702039, PMID 17974005